Sulfur Metabolism (SMP0440961)

Organism: Escherichia coli O157:H7 str. TW14359
Category: Metabolite Pathway / Metabolic

Description:
The sulfur metabolism pathway starts in three possible ways. The first is the uptake of sulfate through an active transport reaction via a sulfate transport system containing an ATP-binding protein which hydrolyses ATP. Sulfate is converted by the sulfate adenylyltransferase enzymatic complex to adenosine phosphosulfate through the addition of adenine from a molecule of ATP, along with one phosphate group. Adenosine phosphosulfate is further converted to phoaphoadenosine phosphosulfate through an ATP hydrolysis and dehydrogenation reaction by the adenylyl-sulfate kinase. Phoaphoadenosine phosphosulfate is finally dehydrogenated and converted to sulfite by phosphoadenosine phosphosulfate reductase. This reaction requires magnesium, and adenosine 3',5'-diphosphate is the bi-product. A thioredoxin is also oxidized. Sulfite can also be produced from the dehydrogenation of cyanide along with the conversion of thiosulfate to thiocyanate by the thiosulfate sulfurtransferase enzymatic complex. Sulfite next undergoes a series of reactions that lead to the production of pyruvic acid, which is a precursor for pathways such as gluconeogenesis. The first reaction in this series is the conversion of sulfite to hydrogen sulfide through hygrogenation and the deoxygenation of sulfite to form a water molecule. The reaction is catalyzed by the sulfite reductase [NADPH] flavoprotein alpha and beta components. Siroheme, 4Fe-4S, flavin mononucleotide, and FAD function as cofactors or prosthetic groups. Hydrogen sulfide next undergoes dehydrogenation in a reversible reaction to form L-Cysteine and acetic acid, via the cysteine synthase complex and the coenzyme pyridoxal 5'-phosphate. L-Cysteine is dehydrogenated and converted to 2-aminoacrylic acid (a bronsted acid) and hydrogen sulfide(which may be reused) by a larger enzymatic complex composed of cysteine synthase A/B, protein malY, cystathionine-β-lyase, and tryptophanase, along with the coenzyme pyridoxal 5'-phosphate. 2-aminoacrylic acid isomerizes to 2-iminopropanoate, which along with a water molecule and a hydrogen ion is lastly converted to pyruvic acid and ammonium in a spontaneous fashion. The second possible initial starting point for sulfur metabolism is the import of taurine(an alternate sulfur source) into the cytoplasm via the taurine ABC transporter complex. Taurine, oxoglutaric acid, and oxygen are converted to sulfite by the alpha-ketoglutarate-dependent taurine dioxygenase. Carbon dioxide, succinic acid, and aminoacetaldehyde are bi-products of this reaction. Sulfite next enters pyruvic acid synthesis as already described. The third variant of sulfur metabolism starts with the import of an alkyl sulfate into the cytoplasm via an aliphatic sulfonate ABC transporter complex which hydrolyses ATP. The alkyl sulfate is dehydrogenated and along with oxygen is converted to sulfite and an aldehyde by the FMNH2-dependent alkanesulfonate monooxygenase enzyme. Water and flavin mononucleotide(which is used in a subsequent reaction as a prosthetic group) are also produced. Sulfite is next converted to pyruvic acid by the process already described.

References:
PMID 2185135, PMID 1316900, PMID 9278503, PMID 16738553, PMID 1332767, PMID 10506196, PMID 8905232, PMID 8955387, PMID 3045764, PMID 1712397, PMID 9097039, PMID 14672665